A KEGG organism pathway
Organism: Streptococcus suis ST3 (serotype 3) (Prokaryotes > Bacteria > Bacilli > Streptococcus)
Genes are placed on KEGG's reference pathway by orthology. The organism may not use every step.

Reactions
Acetyl-CoA => Acetoacetyl-CoA. 2 Acetyl-CoA <=> CoA + Acetoacetyl-CoA (R00238, EC 2.3.1.9). Catalysed by acetyl-CoA C-acetyltransferase: atoB (SSUST3_1486).
2-Phosphoglycolate => Glycolate. 2-Phosphoglycolate + H2O <=> Glycolate + Orthophosphate (R01334, EC 3.1.3.18). Catalysed by phosphoglycolate phosphatase: SSUST3_1366.
Glycine => L-Serine. 5,10-Methylenetetrahydrofolate + Glycine + H2O <=> Tetrahydrofolate + L-Serine (R00945, EC 2.1.2.1). Catalysed by glycine hydroxymethyltransferase: glyA (SSUST3_0986).
Glycine => Ammonia. Glycine + Tetrahydrofolate + NAD+ <=> 5,10-Methylenetetrahydrofolate + Ammonia + CO2 + NADH + H+ (R01221, EC 1.4.1.27). Catalysed by dihydrolipoyl dehydrogenase: acoL (SSUST3_1688).
Acetyl-CoA + Oxaloacetate <=> Citrate. Citrate + CoA <=> Acetyl-CoA + H2O + Oxaloacetate (R00351, EC 2.3.3.1, 2.3.3.5). Catalysed by citrate synthase: citZ (SSUST3_1218).
Citrate <=> cis-Aconitate. Citrate <=> cis-Aconitate + H2O (R01325, EC 4.2.1.3). Catalysed by aconitate hydratase: acnA (SSUST3_1219).
cis-Aconitate <=> Isocitrate. Isocitrate <=> cis-Aconitate + H2O (R01900, EC 4.2.1.3). Catalysed by aconitate hydratase: acnA.
L-Glutamate => L-Glutamine. ATP + L-Glutamate + Ammonia <=> ADP + Orthophosphate + L-Glutamine (R00253, EC 6.3.1.2). Catalysed by glutamine synthetase: glnA (SSUST3_0168).
D-Glycerate => 2-Phospho-D-glycerate. D-Glycerate + ATP <=> 2-Phospho-D-glycerate + ADP (R08572, EC 2.7.1.165). Catalysed by glycerate 2-kinase: SSUST3_1365.
4-Hydroxy-2-oxoglutarate <=> Pyruvate + Glyoxylate (R00470, EC 4.1.3.42). Catalysed by 2-dehydro-3-deoxyphosphogluconate aldolase / (4S)-4-hydroxy-2-oxoglutarate aldolase: SSUST3_1181, SSUST3_1233.

The pathway described above: Glyoxylate and dicarboxylate metabolism - Streptococcus suis ST3 (serotype 3)
KEGG pathway sst00630
Class: Metabolism > Carbohydrate metabolism
